Cardiolipin Biosynthesis CL(18:4(6Z,9Z,12Z,15Z)/14:0/20:2(11Z,14Z)/18:1(9Z)) (SMP0218953)

Organism: Homo sapiens
Category: Metabolic

Description
Cardiolipin (CL) is an important component of the inner mitochondrial membrane where it constitutes about 20% of the total lipid composition. It is essential for the optimal function of numerous enzymes that are involved in mitochondrial energy metabolism (Wikipedia). Cardiolipin biosynthesis occurs mainly in the mitochondria, but there also exists an alternative synthesis route for CDP-diacylglycerol that takes place in the endoplasmic reticulum. This second route may supplement this pathway. All membrane-localized enzymes are coloured dark green in the image. First, dihydroxyacetone phosphate (or glycerone phosphate) from glycolysis is used by the cytosolic enzyme glycerol-3-phosphate dehydrogenase [NAD(+)] to synthesize sn-glycerol 3-phosphate. Second, the mitochondrial outer membrane enzyme glycerol-3-phosphate acyltransferase esterifies an acyl-group to the sn-1 position of sn-glycerol 3-phosphate to form 1-acyl-sn-glycerol 3-phosphate (lysophosphatidic acid or LPA). Third, the enzyme 1-acyl-sn-glycerol-3-phosphate acyltransferase converts LPA into phosphatidic acid (PA or 1,2-diacyl-sn-glycerol 3-phosphate) by esterifying an acyl-group to the sn-2 position of the glycerol backbone. PA is then transferred to the inner mitochondrial membrane to continue cardiolipin synthesis. Fourth, magnesium-dependent phosphatidate cytidylyltransferase catalyzes the conversion of PA into CDP-diacylglycerol. Fifth, CDP-diacylglycerol--glycerol-3-phosphate 3-phosphatidyltransferase synthesizes phosphatidylglycerophosphate (PGP). Sixth, phosphatidylglycerophosphatase and protein-tyrosine phosphatase dephosphorylates PGP to form phosphatidylglycerol (PG). Last, cardiolipin synthase catalyzes the synthesis of cardiolipin by transferring a phosphatidyl group from a second CDP-diacylglycerol to PG. It requires a divalent metal cation cofactor.

Proteins
Glycerol-3-phosphate dehydrogenase [NAD(+)], cytoplasmic (GPD1, P21695); 1-Acyl-sn-glycerol-3-phosphate acyltransferase epsilon (AGPAT5, Q9NUQ2); Phosphatidate cytidylyltransferase 2 (CDS2, O95674); CDP-diacylglycerol--glycerol-3-phosphate 3-phosphatidyltransferase, mitochondrial (PGS1, Q32NB8); Phosphatidylglycerophosphatase and protein-tyrosine phosphatase 1 (PTPMT1, Q8WUK0); Cardiolipin synthase (CRLS1, Q9UJA2); Glycerol-3-phosphate acyltransferase

Genes in the diagram
GPAM

Metabolites
Coenzyme A; Cytidine monophosphate; Cytidine triphosphate; Dihydroxyacetone phosphate; Glycerol 3-phosphate; Hydrogen Ion; LysoPA(18:4(6Z,9Z,12Z,15Z)/0:0); NAD; NADH; PA(18:4(6Z,9Z,12Z,15Z)/14:0); PG(16:0/16:0); Phosphate; Pyrophosphate; Stearidonoyl-CoA; Tetradecanoyl-CoA ; Water

Reactions among these elements
1. Dihydroxyacetone phosphate + NADH => Glycerol 3-phosphate + NAD; enzyme: Glycerol-3-phosphate dehydrogenase [NAD(+)], cytoplasmic (GPD1)
2. Stearidonoyl-CoA + Glycerol 3-phosphate => Coenzyme A + LysoPA(18:4(6Z,9Z,12Z,15Z)/0:0); enzyme: Glycerol-3-phosphate acyltransferase (GPAM)

References
PMID 16678169, PMID 21173190, PMID 22409430, PMID 16460752, PMID 24549054, PMID 7772607, PMID 14702039, PMID 17974005